One subsystem of AGORA2 Clostridium symbiosum WAL 14163, a genome-scale metabolic model of Clostridium symbiosum WAL 14163, version 2.01: 11 reactions and 9 genes.

- 2-phosphonatoglycolate(3-) + H2O → glycolate + phosphate in the cytosol. Phosphoglycolate Phosphatase (EC 3.1.3.18), encoded by 742740.3.peg.2227 or 742740.3.peg.2963 or 742740.3.peg.3025 or 742740.3.peg.4080. MetaNetX MNXR4193.
- glycolate + O2 → glyoxylate + Hydrogen peroxide in the cytosol. Glycolate oxidase (EC 1.1.3.15), encoded by 742740.3.peg.4160. Rhea 25314; KEGG R00475; MetaNetX MNXR100338.
- glycolate + Ubiquinone-8 → glyoxylate + Ubiquinol-8 in the cytosol. Glycolate oxidase (EC 1.1.3.15), encoded by 742740.3.peg.4160. MetaNetX MNXR55600.
- glycolate + Menaquinone 8 → glyoxylate + Menaquinol 8 in the cytosol. Glycolate oxidase (EC 1.1.3.15), encoded by 742740.3.peg.4160. MetaNetX MNXR69173.
- 2-Demethylmenaquinone 8 + glycolate → 2-Demethylmenaquinol 8 + glyoxylate in the cytosol. Glycolate oxidase (EC 1.1.3.15), encoded by 742740.3.peg.4160. MetaNetX MNXR69174.
- H+ + L-tartrate → CO2 + D-glycerate in the cytosol. (R,R)-tartrate carboxy-lyase (D-glycerate-forming), irreversible, encoded by 742740.3.peg.1159.
- 2-Hydroxy-3-oxopropanoate + H+ + NADPH ⇌ D-glycerate + NADP+ in the cytosol. tartronate semialdehyde reductase, NADP (EC 1.1.1.60), encoded by 742740.3.peg.4104. MetaNetX MNXR6034.
- L-tartrate → H2O + Oxaloacetate in the cytosol. L(+)-tartrate dehydratase (EC 4.2.1.32), encoded by 742740.3.peg.4233 and 742740.3.peg.4234. MetaNetX MNXR8544.
- NAD+ + L-tartrate ⇌ H+ + NADH + Oxaloglycolate in the cytosol. tartrate dehydrogenase (EC 1.1.1.93), encoded by 742740.3.peg.1159. MetaNetX MNXR93883.
- NAD+ + meso-Tartrate ⇌ H+ + NADH + Oxaloglycolate in the cytosol. meso-Tartaric acid:NAD+ oxidoreductase (EC 1.1.1.93), encoded by 742740.3.peg.1159. MetaNetX MNXR7120.
- 2-Hydroxy-3-oxopropanoate + H+ + NADH → D-glycerate + NAD+ in the cytosol. tartronate semialdehyde reductase irreversible, encoded by 742740.3.peg.4104.

Genes: 742740.3.peg.4160, 742740.3.peg.2227, 742740.3.peg.2963, 742740.3.peg.3025, 742740.3.peg.4080, 742740.3.peg.1159, 742740.3.peg.4233, 742740.3.peg.4234, 742740.3.peg.4104

Subsystem: Glyoxylate and dicarboxylate metabolism